poly(ribitol phosphate) wall teichoic acid biosynthesis II (S. aureus) in an organism or community that the file does not name
Subsystem of bsubtilis (hollowjellyfish0405/GEM-Analysis-gapseq-AlphaGEM-Zebrafish), a genome-scale metabolic model of an organism or community that the file does not name. It holds 10 reactions and 46 genes.

1. ATP phosphohydrolase (protein-secreting), EC 7.1.2.2, 3.6.3.14
   H2O + ATP => Phosphate + H+ + ADP  (cytosol)
   Genes: ((sp_C0SP98_C0SP98 or sp_O05519_O05519 or sp_O06476_O06476 or sp_O06967_O06967 or sp_O07549_O07549 or sp_O07550_O07550 or sp_O31502_O31502 or sp_O31658_O31658 or sp_O31707_O31707 or sp_O31708_O31708 or sp_O31716_O31716 or sp_O32151_O32151 or sp_O34512_O34512 or sp_P23445_P23445 or sp_P24136_P24136 or sp_P24137_P24137 or sp_P26905_P26905 or sp_P36947_P36947 or sp_P42064_P42064 or sp_P42954_P42954 or sp_P45861_P45861 or sp_P54537_P54537 or sp_P54718_P54718 or sp_P54954_P54954 or sp_P68579_P68579 or sp_P71021_P71021 or sp_P80866_P80866 or sp_P94440_P94440 or sp_Q45460_Q45460) and (sp_O32081_O32081 or sp_P37808_P37808) and sp_P37809_P37809 and sp_P37810_P37810 and sp_P37812_P37812 and (sp_P46341_P46341 or sp_P46342_P46342) and (sp_P54719_P54719 or sp_P71082_P71082 or sp_P94367_P94367) and sp_P94366_P94366) or sp_O35013_O35013 or sp_Q796Z1_Q796Z1

2. UDP-N-acetyl-D-glucosamine 2-epimerase, EC 5.1.3.14
   H2O + UDP-N-acetylglucosamine => UDP + N-Acetyl-D-mannosamine  (cytosol)
   Genes: sp_P39131_P39131

3. UDP-N-acetyl-D-glucosamine 2-epimerase, EC 5.1.3.14
   UDP-N-acetylglucosamine <=> UDP-N-acetyl-D-mannosamine  (cytosol)
   Genes: sp_P39131_P39131

4. N-acetyl-D-mannosamine N-acetylmannosaminohydrolase, EC 5.1.3.14
   H2O + UDP-N-acetyl-D-mannosamine => UDP + N-Acetyl-D-mannosamine  (cytosol)
   Genes: sp_P39131_P39131

5. UDP-N-acetyl-D-mannosamine:N-acetyl-beta-D-glucosaminyldiphosphoundecaprenol beta-1,4-N-acetylmannosaminyltransferase, EC 2.4.1.187
   UDP-N-acetyl-D-mannosamine + Undecaprenyl diphospho N-acetyl-glucosamine <=> UDP + N-Acetyl-beta-D-mannosaminyl-1,4-N-acetyl-D- glucosaminyldiphosphoundecaprenol  (cytosol)
   Genes: sp_P27620_P27620

6. CTP:sn-glycerol-3-phosphate cytidylyltransferase, EC 2.7.7.39
   CTP + Glycerol-3-phosphate <=> PPi + CDPglycerol  (cytosol)
   Genes: sp_P27623_P27623

7. Teichoic acid (unsubstituted) export, EC 7.5.2.4, 3.6.3.40
   Prenol-45n teichoic acid + Peptidoglycan polymer (n-1 subunits) <=> H+ + Undecaprenylphosphate + glycerol teichoic acid (n=45), linked, unsubstituted  (cytosol)
   Genes: sp_P42954_P42954

8. UDP-N-acetyl-D-glucosamine:undecaprenyl-phosphate N-acetyl-D-glucosamine phosphotransferase, EC 2.7.8.33
   UDP-N-acetylglucosamine + Undecaprenylphosphate <=> UMP + Undecaprenyl diphospho N-acetyl-glucosamine  (cytosol)
   Genes: sp_O34753_O34753

9. Teichoic acid (glucose substituted) export, EC 7.5.2.4, 3.6.3.40
   Prenol-45n teichoic acid-glucose substituted + Peptidoglycan polymer (n-1 subunits) <=> H+ + Undecaprenylphosphate + glycerol teichoic acid (n=45), linked, glucose substituted  (cytosol)
   Genes: sp_P42954_P42954

10. Teichoic acid (D-alanine substituted) export, EC 7.5.2.4, 3.6.3.40
   Peptidoglycan polymer (n-1 subunits) + Prenol-45n teichoic acid-alanine substituted <=> H+ + Undecaprenylphosphate + glycerol teichoic acid (n=45), linked, D-ala substituted  (cytosol)
   Genes: sp_P42954_P42954